Gut microbiome atlas model msp_0008: Taurine and hypotaurine metabolism
Organism: Bacteroides intestinalis (metagenomic species pangenome msp_0008)
5 reactions.
The model file names no subsystems; reactions are grouped by the subsystem or pathway that their identifiers have in BiGG, VMH, KEGG or MetaCyc, so a group may be only a fragment of its pathway.

1. Acetyl-CoA:orthophosphate acetyltransferase, EC 2.3.1.8
   Phosphate + Acetyl-CoA + H+ <=> CoA + Acetylphosphate  (cytosol)

2. ATP:acetate phosphotransferase, EC 2.7.2.1, 2.7.2.15
   ADP + Acetylphosphate => ATP + Acetate + H+  (cytosol)

3. 3-Sulfoalanine carboxy-lyase, EC 4.1.1.15, 4.1.1.29
   H+ + L-Cysteate => CO2 + Taurine  (cytosol)

4. (5-Glutamyl)-peptide:amino-acid 5-glutamyltransferase, EC 2.3.2.2
   H+ + Taurine + (5-L-Glutamyl)-peptide <=> 5-Glutamyl-taurine + Peptide  (cytosol)

5. 3-Sulfino-L-alanine carboxy-lyase, EC 4.1.1.15, 4.1.1.29
   H+ + 3-Sulfinoalanine => CO2 + Hypotaurine  (cytosol)